One subsystem of Pseudomonas putida KT2440 (matthiaskoenig/cy3sbml), a genome-scale metabolic model of Pseudomonas putida KT2440: 10 reactions and 9 genes.

1. 1-deoxy-D-xylulose 5-phosphate synthase, EC 2.2.1.7
   Glyceraldehyde 3-phosphate + H+ + Pyruvate => CO2 + 1-deoxy-D-xylulose 5-phosphate  (cytosol)
   Genes: PP_0527
   Rhea 12605, 12606; KEGG R05636; MetaNetX MNXR97831

2. 1-deoxy-D-xylulose reductoisomerase, EC 1.1.1.267
   1-deoxy-D-xylulose 5-phosphate + H+ + NADPH => 2-C-methyl-D-erythritol 4-phosphate + NADP+  (cytosol)
   Genes: PP_1597
   Rhea 13717, 13718; KEGG R05688; MetaNetX MNXR97830

3. 2-C-methyl-D-erythritol 4-phosphate cytidylyltransferase, EC 2.7.7.60
   2-C-methyl-D-erythritol 4-phosphate + CTP + H+ => 4-(cytidine 5'-diphospho)-2-C-methyl-D-erythritol + Diphosphate  (cytosol)
   Genes: PP_1614
   Rhea 13429, 13430; KEGG R05633; MetaNetX MNXR96807

4. 4-(cytidine 5'-diphospho)-2-C-methyl-D-erythritol kinase, EC 2.7.1.148
   4-(cytidine 5'-diphospho)-2-C-methyl-D-erythritol + ATP => 2-phospho-4-(cytidine 5'-diphospho)-2-C-methyl-D-erythritol + ADP + H+  (cytosol)
   Genes: PP_0723
   Rhea 18437, 18438; KEGG R05634; MetaNetX MNXR96558

5. 2-C-methyl-D-erythritol 2,4-cyclodiphosphate synthase, EC 4.6.1.12
   2-phospho-4-(cytidine 5'-diphospho)-2-C-methyl-D-erythritol => 2-C-methyl-D-erythritol 2,4-cyclodiphosphate + CMP  (cytosol)
   Genes: PP_1618
   Rhea 23864, 23865; KEGG R05637; MetaNetX MNXR101424

6. 2C-methyl-D-erythritol 2,4 cyclodiphosphate dehydratase
   2-C-methyl-D-erythritol 2,4-cyclodiphosphate + H+ => 1-hydroxy-2-methyl-2-(E)-butenyl 4-diphosphate + H2O  (cytosol)
   Genes: PP_0853
   MetaNetX MNXR101447

7. 1-hydroxy-2-methyl-2-(E)-butenyl 4-diphosphate reductase (ipdp), EC 1.17.1.2
   1-hydroxy-2-methyl-2-(E)-butenyl 4-diphosphate + H+ + NADH => H2O + Isopentenyl diphosphate + NAD+  (cytosol)
   Genes: PP_0606
   MetaNetX MNXR100874

8. Dimethylallyltranstransferase, EC 2.5.1.1
   Dimethylallyl diphosphate + Isopentenyl diphosphate => Geranyl diphosphate + Diphosphate  (cytosol)
   Genes: PP_0528
   Rhea 22408, 22409; KEGG R01658; MetaNetX MNXR97512

9. Geranyltranstransferase, EC 2.5.1.10
   Geranyl diphosphate + Isopentenyl diphosphate => Farnesyl diphosphate + Diphosphate  (cytosol)
   Genes: PP_0528
   Rhea 19361, 19362; KEGG R02003; MetaNetX MNXR99634

10. Isopentenyl-diphosphate D-isomerase, EC 5.3.3.2
   Isopentenyl diphosphate <=> Dimethylallyl diphosphate  (cytosol)
   Genes: PP_0565
   Rhea 23284, 23285; KEGG R01123; MetaNetX MNXR100796

Genes: PP_0723, PP_0528, PP_1597, PP_0527, PP_0565, PP_0606, PP_0853, PP_1618, PP_1614

Subsystem: Steroid biosynthesis